Pathway: Biosynthesis of secondary metabolites - Planococcus antarcticus (part 1 of 2)
KEGG pathway pana01110
Organism: Planococcus antarcticus (Prokaryotes > Bacteria > Bacilli > Planococcus)
Projected from a reference pathway through KEGG orthologs, so not all of it need apply to this organism.
Class: Pathway map

Valine/isoleucine biosynthesis, pyruvate => valine / 2-oxobutanoate => isoleucine (module M00019, complete in this genome):
1. Pyruvate <=> (S)-2-Acetolactate. (S)-2-Acetolactate + CO2 <=> 2 Pyruvate (R00226, EC 2.2.1.6). Catalysed by acetolactate synthase I/II/III large subunit: BBH88_02430; acetolactate synthase I/III small subunit: BBH88_02425.
2. (S)-2-Acetolactate <=> 3-Hydroxy-3-methyl-2-oxobutanoic acid (R05071, EC 1.1.1.86). Catalysed by ketol-acid reductoisomerase: BBH88_02420.
3. 3-Hydroxy-3-methyl-2-oxobutanoic acid <=> (R)-2,3-Dihydroxy-3-methylbutanoate. (R)-2,3-Dihydroxy-3-methylbutanoate + NADP+ <=> 3-Hydroxy-3-methyl-2-oxobutanoic acid + NADPH + H+ (R04440, EC 1.1.1.86). Catalysed by ketol-acid reductoisomerase: BBH88_02420.
* Alternative to steps 2-3: (S)-2-Acetolactate => (R)-2,3-Dihydroxy-3-methylbutanoate. (R)-2,3-Dihydroxy-3-methylbutanoate + NADP+ <=> (S)-2-Acetolactate + NADPH + H+ (R04439, EC 1.1.1.86). Catalysed by ketol-acid reductoisomerase: BBH88_02420.
4. (R)-2,3-Dihydroxy-3-methylbutanoate <=> 3-Methyl-2-oxobutanoic acid. (R)-2,3-Dihydroxy-3-methylbutanoate <=> 3-Methyl-2-oxobutanoic acid + H2O (R04441, EC 4.2.1.9). Catalysed by dihydroxy-acid dehydratase: BBH88_16695.
5. 3-Methyl-2-oxobutanoic acid <=> L-Valine. L-Valine + 2-Oxoglutarate <=> 3-Methyl-2-oxobutanoic acid + L-Glutamate (R01214, EC 2.6.1.42). Catalysed by branched-chain amino acid aminotransferase: BBH88_02435, BBH88_03505.
6. New starting compound: 2-Oxobutanoate <=> (S)-2-Aceto-2-hydroxybutanoate. Pyruvate + 2-Oxobutanoate <=> (S)-2-Aceto-2-hydroxybutanoate + CO2 (R08648, EC 2.2.1.6). Catalysed by acetolactate synthase I/II/III large subunit: BBH88_02430; acetolactate synthase I/III small subunit: BBH88_02425.
7. (S)-2-Aceto-2-hydroxybutanoate <=> (R)-3-Hydroxy-3-methyl-2-oxopentanoate (R05069, EC 1.1.1.86). Catalysed by ketol-acid reductoisomerase: BBH88_02420.
8. (R)-3-Hydroxy-3-methyl-2-oxopentanoate <=> (R)-2,3-Dihydroxy-3-methylpentanoate. (R)-2,3-Dihydroxy-3-methylpentanoate + NADP+ <=> (R)-3-Hydroxy-3-methyl-2-oxopentanoate + NADPH + H+ (R05068, EC 1.1.1.86). Catalysed by ketol-acid reductoisomerase: BBH88_02420.
9. (R)-2,3-Dihydroxy-3-methylpentanoate <=> (S)-3-Methyl-2-oxopentanoic acid. (R)-2,3-Dihydroxy-3-methylpentanoate <=> (S)-3-Methyl-2-oxopentanoic acid + H2O (R05070, EC 4.2.1.9). Catalysed by dihydroxy-acid dehydratase: BBH88_16695.
10. (S)-3-Methyl-2-oxopentanoic acid <=> L-Isoleucine. L-Isoleucine + 2-Oxoglutarate <=> (S)-3-Methyl-2-oxopentanoic acid + L-Glutamate (R02199, EC 2.6.1.42). Catalysed by branched-chain amino acid aminotransferase: BBH88_02435, BBH88_03505.

Histidine biosynthesis, PRPP => histidine (module M00026, complete in this genome):
1. 5-Phospho-alpha-D-ribose 1-diphosphate <=> 1-(5-Phospho-D-ribosyl)-ATP. 1-(5-Phospho-D-ribosyl)-ATP + Diphosphate <=> ATP + 5-Phospho-alpha-D-ribose 1-diphosphate (R01071, EC 2.4.2.17). Catalysed by ATP phosphoribosyltransferase: BBH88_15615; ATP phosphoribosyltransferase regulatory subunit: BBH88_15620.
2. 1-(5-Phospho-D-ribosyl)-ATP <=> Phosphoribosyl-AMP. 1-(5-Phospho-D-ribosyl)-ATP + H2O <=> Phosphoribosyl-AMP + Diphosphate (R04035, EC 3.6.1.31). Catalysed by phosphoribosyl-AMP cyclohydrolase / phosphoribosyl-ATP pyrophosphohydrolase: BBH88_15585.
3. Phosphoribosyl-AMP <=> 5-(5-Phospho-D-ribosylaminoformimino)-1-(5-phosphoribosyl)-imidazole-4-carboxamide. Phosphoribosyl-AMP + H2O <=> 5-(5-Phospho-D-ribosylaminoformimino)-1-(5-phosphoribosyl)-imidazole-4-carboxamide (R04037, EC 3.5.4.19). Catalysed by phosphoribosyl-AMP cyclohydrolase / phosphoribosyl-ATP pyrophosphohydrolase: BBH88_15585.
4. 5-(5-Phospho-D-ribosylaminoformimino)-1-(5-phosphoribosyl)-imidazole-4-carboxamide <=> N-(5'-Phospho-D-1'-ribulosylformimino)-5-amino-1-(5''-phospho-D-ribosyl)-4-imidazolecarboxamide (R04640, EC 5.3.1.16). Catalysed by phosphoribosylformimino-5-aminoimidazole carboxamide ribotide isomerase: BBH88_15595.
5. N-(5'-Phospho-D-1'-ribulosylformimino)-5-amino-1-(5''-phospho-D-ribosyl)-4-imidazolecarboxamide <=> D-erythro-1-(Imidazol-4-yl)glycerol 3-phosphate. N-(5'-Phospho-D-1'-ribulosylformimino)-5-amino-1-(5''-phospho-D-ribosyl)-4-imidazolecarboxamide + L-Glutamine <=> D-erythro-1-(Imidazol-4-yl)glycerol 3-phosphate + 1-(5'-Phosphoribosyl)-5-amino-4-imidazolecarboxamide + L-Glutamate (R04558, EC 4.3.2.10). Catalysed by imidazole glycerol-phosphate synthase subunit HisF: BBH88_15590; imidazole glycerol-phosphate synthase subunit HisH: BBH88_15600.
6. D-erythro-1-(Imidazol-4-yl)glycerol 3-phosphate <=> 3-(Imidazol-4-yl)-2-oxopropyl phosphate. D-erythro-1-(Imidazol-4-yl)glycerol 3-phosphate <=> 3-(Imidazol-4-yl)-2-oxopropyl phosphate + H2O (R03457, EC 4.2.1.19). Catalysed by imidazoleglycerol-phosphate dehydratase: BBH88_15605.
7. 3-(Imidazol-4-yl)-2-oxopropyl phosphate <=> L-Histidinol phosphate. L-Histidinol phosphate + 2-Oxoglutarate <=> 3-(Imidazol-4-yl)-2-oxopropyl phosphate + L-Glutamate (R03243, EC 2.6.1.9). Catalysed by histidinol-phosphate aminotransferase: BBH88_01500.
8. L-Histidinol phosphate <=> L-Histidinol. L-Histidinol phosphate + H2O <=> L-Histidinol + Orthophosphate (R03013, EC 3.1.3.15). Catalysed by histidinol-phosphatase (PHP family): BBH88_14520.
9. L-Histidinol <=> L-Histidinal. L-Histidinol + NAD+ <=> L-Histidinal + NADH + H+ (R03012, EC 1.1.1.23). Catalysed by histidinol dehydrogenase: BBH88_15610.
10. L-Histidinal <=> L-Histidine. L-Histidinal + H2O + NAD+ <=> L-Histidine + NADH + H+ (R01163, EC 1.1.1.23). Catalysed by histidinol dehydrogenase: BBH88_15610.

Menaquinone biosynthesis, chorismate (+ polyprenyl-PP) => menaquinol (module M00116, complete in this genome):
1. Chorismate <=> Isochorismate (R01717, EC 5.4.4.2). Catalysed by menaquinone-specific isochorismate synthase: BBH88_14985.
2. Isochorismate <=> 2-Succinyl-5-enolpyruvyl-6-hydroxy-3-cyclohexene-1-carboxylate. Isochorismate + 2-Oxoglutarate <=> 2-Succinyl-5-enolpyruvyl-6-hydroxy-3-cyclohexene-1-carboxylate + CO2 (R08165, EC 2.2.1.9). Catalysed by 2-succinyl-5-enolpyruvyl-6-hydroxy-3-cyclohexene-1-carboxylate synthase: BBH88_14980.
3. 2-Succinyl-5-enolpyruvyl-6-hydroxy-3-cyclohexene-1-carboxylate <=> (1R,6R)-6-Hydroxy-2-succinylcyclohexa-2,4-diene-1-carboxylate. 2-Succinyl-5-enolpyruvyl-6-hydroxy-3-cyclohexene-1-carboxylate <=> (1R,6R)-6-Hydroxy-2-succinylcyclohexa-2,4-diene-1-carboxylate + Pyruvate (R08166, EC 4.2.99.20). Catalysed by 2-succinyl-6-hydroxy-2,4-cyclohexadiene-1-carboxylate synthase: BBH88_14975.
4. (1R,6R)-6-Hydroxy-2-succinylcyclohexa-2,4-diene-1-carboxylate <=> 2-Succinylbenzoate. 2-Succinylbenzoate + H2O <=> (1R,6R)-6-Hydroxy-2-succinylcyclohexa-2,4-diene-1-carboxylate (R04031, EC 4.2.1.113). Catalysed by o-succinylbenzoate synthase: BBH88_14960.
5. 2-Succinylbenzoate <=> 2-Succinylbenzoyl-CoA. ATP + 2-Succinylbenzoate + CoA <=> AMP + Diphosphate + 2-Succinylbenzoyl-CoA (R04030, EC 6.2.1.26). Catalysed by o-succinylbenzoate---CoA ligase: BBH88_14965.
6. 2-Succinylbenzoyl-CoA <=> 1,4-Dihydroxy-2-naphthoyl-CoA. 2-Succinylbenzoyl-CoA <=> 1,4-Dihydroxy-2-naphthoyl-CoA + H2O (R07263, EC 4.1.3.36). Catalysed by naphthoate synthase: BBH88_14970.
7. 1,4-Dihydroxy-2-naphthoyl-CoA <=> 1,4-Dihydroxy-2-naphthoate. 1,4-Dihydroxy-2-naphthoyl-CoA + H2O <=> 1,4-Dihydroxy-2-naphthoate + CoA (R07262, EC 3.1.2.28). Catalysed by 1,4-dihydroxy-2-naphthoyl-CoA hydrolase: BBH88_01355.
8. 1,4-Dihydroxy-2-naphthoate + all-trans-Polyprenyl diphosphate <=> Demethylmenaquinol. all-trans-Polyprenyl diphosphate + 1,4-Dihydroxy-2-naphthoate <=> Demethylmenaquinol + Diphosphate + CO2 (R10757, EC 2.5.1.74). Catalysed by 1,4-dihydroxy-2-naphthoate polyprenyltransferase: BBH88_14990.
9. Demethylmenaquinol <=> Menaquinol. Demethylmenaquinol + S-Adenosyl-L-methionine <=> Menaquinol + S-Adenosyl-L-homocysteine (R09736, EC 2.1.1.163). Catalysed by demethylmenaquinone methyltransferase / 2-methoxy-6-polyprenyl-1,4-benzoquinol methylase: BBH88_10255.

C5 isoprenoid biosynthesis, non-mevalonate pathway (module M00096, complete in this genome):
1. D-Glyceraldehyde 3-phosphate + Pyruvate <=> 1-Deoxy-D-xylulose 5-phosphate. Pyruvate + D-Glyceraldehyde 3-phosphate <=> 1-Deoxy-D-xylulose 5-phosphate + CO2 (R05636, EC 2.2.1.7). Catalysed by 1-deoxy-D-xylulose-5-phosphate synthase: BBH88_12995.
2. 1-Deoxy-D-xylulose 5-phosphate <=> 2-C-Methyl-D-erythritol 4-phosphate. 2-C-Methyl-D-erythritol 4-phosphate + NADP+ <=> 1-Deoxy-D-xylulose 5-phosphate + NADPH + H+ (R05688, EC 1.1.1.267). Catalysed by 1-deoxy-D-xylulose-5-phosphate reductoisomerase: BBH88_09645.
3. 2-C-Methyl-D-erythritol 4-phosphate <=> 4-(Cytidine 5'-diphospho)-2-C-methyl-D-erythritol. 2-C-Methyl-D-erythritol 4-phosphate + CTP <=> 4-(Cytidine 5'-diphospho)-2-C-methyl-D-erythritol + Diphosphate (R05633, EC 2.7.7.60). Catalysed by 2-C-methyl-D-erythritol 4-phosphate cytidylyltransferase: BBH88_02550.
4. 4-(Cytidine 5'-diphospho)-2-C-methyl-D-erythritol <=> 2-Phospho-4-(cytidine 5'-diphospho)-2-C-methyl-D-erythritol. 4-(Cytidine 5'-diphospho)-2-C-methyl-D-erythritol + ATP <=> 2-Phospho-4-(cytidine 5'-diphospho)-2-C-methyl-D-erythritol + ADP (R05634, EC 2.7.1.148). Catalysed by 4-diphosphocytidyl-2-C-methyl-D-erythritol kinase: BBH88_02840.
5. 2-Phospho-4-(cytidine 5'-diphospho)-2-C-methyl-D-erythritol <=> 2-C-Methyl-D-erythritol 2,4-cyclodiphosphate. 2-Phospho-4-(cytidine 5'-diphospho)-2-C-methyl-D-erythritol <=> 2-C-Methyl-D-erythritol 2,4-cyclodiphosphate + CMP (R05637, EC 4.6.1.12). Catalysed by 2-C-methyl-D-erythritol 2,4-cyclodiphosphate synthase: BBH88_02545.
6. 2-C-Methyl-D-erythritol 2,4-cyclodiphosphate <=> 1-Hydroxy-2-methyl-2-butenyl 4-diphosphate. 2-C-Methyl-D-erythritol 2,4-cyclodiphosphate + 2 Reduced ferredoxin <=> 1-Hydroxy-2-methyl-2-butenyl 4-diphosphate + H2O + 2 Oxidized ferredoxin (R08689, EC 1.17.7.1). Catalysed by (E)-4-hydroxy-3-methylbut-2-enyl-diphosphate synthase: BBH88_13210. Alternatively: 1-Hydroxy-2-methyl-2-butenyl 4-diphosphate + H2O + Oxidized flavodoxin <=> 2-C-Methyl-D-erythritol 2,4-cyclodiphosphate + Reduced flavodoxin (R10859, EC 1.17.7.3). Catalysed by (E)-4-hydroxy-3-methylbut-2-enyl-diphosphate synthase: BBH88_13210.
7. 1-Hydroxy-2-methyl-2-butenyl 4-diphosphate <=> Isopentenyl diphosphate. 1-Hydroxy-2-methyl-2-butenyl 4-diphosphate + 2 Reduced ferredoxin + 2 H+ <=> Isopentenyl diphosphate + 2 Oxidized ferredoxin + H2O (R05884, EC 1.17.7.4). Catalysed by 4-hydroxy-3-methylbut-2-en-1-yl diphosphate reductase: BBH88_13245.
8. Isopentenyl diphosphate <=> Dimethylallyl diphosphate (R01123, EC 5.3.3.2). Catalysed by isopentenyl-diphosphate Delta-isomerase: BBH88_10205.

Shikimate pathway, phosphoenolpyruvate + erythrose-4P => chorismate (module M00022, complete in this genome):
1. Phosphoenolpyruvate + D-Erythrose 4-phosphate <=> 2-Dehydro-3-deoxy-D-arabino-heptonate 7-phosphate. Phosphoenolpyruvate + D-Erythrose 4-phosphate + H2O <=> 2-Dehydro-3-deoxy-D-arabino-heptonate 7-phosphate + Orthophosphate (R01826, EC 2.5.1.54). Catalysed by 3-deoxy-7-phosphoheptulonate synthase / chorismate mutase: BBH88_14590.
2. 2-Dehydro-3-deoxy-D-arabino-heptonate 7-phosphate <=> 3-Dehydroquinate. 2-Dehydro-3-deoxy-D-arabino-heptonate 7-phosphate <=> 3-Dehydroquinate + Orthophosphate (R03083, EC 4.2.3.4). Catalysed by 3-dehydroquinate synthase: BBH88_10275.
3. 3-Dehydroquinate <=> 3-Dehydroshikimate. 3-Dehydroquinate <=> 3-Dehydroshikimate + H2O (R03084, EC 4.2.1.10). Catalysed by 3-dehydroquinate dehydratase II: BBH88_13050.
4. 3-Dehydroshikimate <=> Shikimate. Shikimate + NADP+ <=> 3-Dehydroshikimate + NADPH + H+ (R02413, EC 1.1.1.25). Catalysed by shikimate dehydrogenase: BBH88_13610.
5. Shikimate <=> Shikimate 3-phosphate. ATP + Shikimate <=> ADP + Shikimate 3-phosphate (R02412, EC 2.7.1.71). Catalysed by shikimate kinase: BBH88_01270, BBH88_13085.
6. Shikimate 3-phosphate <=> 5-O-(1-Carboxyvinyl)-3-phosphoshikimate. Phosphoenolpyruvate + Shikimate 3-phosphate <=> Orthophosphate + 5-O-(1-Carboxyvinyl)-3-phosphoshikimate (R03460, EC 2.5.1.19). Catalysed by 3-phosphoshikimate 1-carboxyvinyltransferase: BBH88_10290.
7. 5-O-(1-Carboxyvinyl)-3-phosphoshikimate <=> Chorismate. 5-O-(1-Carboxyvinyl)-3-phosphoshikimate <=> Chorismate + Orthophosphate (R01714, EC 4.2.3.5). Catalysed by chorismate synthase: BBH88_10270.

Threonine biosynthesis, aspartate => homoserine => threonine (module M00018, complete in this genome):
1. L-Aspartate <=> 4-Phospho-L-aspartate. ATP + L-Aspartate <=> ADP + 4-Phospho-L-aspartate (R00480, EC 2.7.2.4). Catalysed by aspartate kinase: BBH88_08165, BBH88_14100.
2. 4-Phospho-L-aspartate <=> L-Aspartate 4-semialdehyde. L-Aspartate 4-semialdehyde + Orthophosphate + NADP+ <=> 4-Phospho-L-aspartate + NADPH + H+ (R02291, EC 1.2.1.11). Catalysed by aspartate-semialdehyde dehydrogenase: BBH88_09725.
3. L-Aspartate 4-semialdehyde <=> L-Homoserine. L-Homoserine + NAD+ <=> L-Aspartate 4-semialdehyde + NADH + H+ (R01773, EC 1.1.1.3). Catalysed by homoserine dehydrogenase: BBH88_08170, BBH88_16730. Alternatively: L-Homoserine + NADP+ <=> L-Aspartate 4-semialdehyde + NADPH + H+ (R01775, EC 1.1.1.3). Catalysed by homoserine dehydrogenase: BBH88_08170, BBH88_16730.
4. L-Homoserine <=> O-Phospho-L-homoserine. ATP + L-Homoserine <=> ADP + O-Phospho-L-homoserine (R01771, EC 2.7.1.39). Catalysed by homoserine kinase: BBH88_08180.
5. O-Phospho-L-homoserine <=> L-Threonine. O-Phospho-L-homoserine + H2O <=> L-Threonine + Orthophosphate (R01466, EC 4.2.3.1). Catalysed by threonine synthase: BBH88_08175, BBH88_18270.

Glyoxylate cycle (module M00012, complete in this genome):
1. Acetyl-CoA + Oxaloacetate <=> Citrate. Citrate + CoA <=> Acetyl-CoA + H2O + Oxaloacetate (R00351, EC 2.3.3.1, 2.3.3.5). Catalysed by citrate synthase: BBH88_02130; 2-methylcitrate synthase: BBH88_11780, BBH88_14350.
2. Citrate <=> cis-Aconitate. Citrate <=> cis-Aconitate + H2O (R01325, EC 4.2.1.3). Catalysed by aconitate hydratase A / 2-methylisocitrate dehydratase: BBH88_12750.
3. cis-Aconitate <=> Isocitrate. Isocitrate <=> cis-Aconitate + H2O (R01900, EC 4.2.1.3). Catalysed by aconitate hydratase A / 2-methylisocitrate dehydratase: BBH88_12750.
4. Isocitrate <=> Glyoxylate. Isocitrate <=> Succinate + Glyoxylate (R00479, EC 4.1.3.1). Catalysed by isocitrate/methylisocitrate lyase: BBH88_11720.
5. Acetyl-CoA + Glyoxylate => (S)-Malate. Reaction R00472 or R00473 then R10612. No gene is listed for this step.
6. (S)-Malate <=> Oxaloacetate. (S)-Malate + NAD+ <=> Oxaloacetate + NADH + H+ (R00342, EC 1.1.1.37). Catalysed by malate dehydrogenase: BBH88_14340.

Pantothenate biosynthesis, valine/L-aspartate => pantothenate (module M00119, complete in this genome):
1. L-Valine <=> 3-Methyl-2-oxobutanoic acid. Reaction R01214 (BBH88_02435, BBH88_03505), as in step 5 of module M00019.
2. 3-Methyl-2-oxobutanoic acid <=> 2-Dehydropantoate. 5,10-Methylenetetrahydrofolate + 3-Methyl-2-oxobutanoic acid + H2O <=> Tetrahydrofolate + 2-Dehydropantoate (R01226, EC 2.1.2.11). Catalysed by 3-methyl-2-oxobutanoate hydroxymethyltransferase: BBH88_03775.
3. 2-Dehydropantoate <=> (R)-Pantoate. (R)-Pantoate + NADP+ <=> 2-Dehydropantoate + NADPH + H+ (R02472, EC 1.1.1.169). Catalysed by 2-dehydropantoate 2-reductase: BBH88_01055, BBH88_09170, BBH88_16815.
4. New starting compound: L-Aspartate <=> beta-Alanine. L-Aspartate <=> beta-Alanine + CO2 (R00489, EC 4.1.1.11). Catalysed by aspartate 1-decarboxylase: BBH88_10385.
5. (R)-Pantoate + beta-Alanine <=> Pantothenate. ATP + (R)-Pantoate + beta-Alanine <=> AMP + Diphosphate + Pantothenate (R02473, EC 6.3.2.1). Catalysed by pantoate--beta-alanine ligase: BBH88_10380.

Leucine biosynthesis, 2-oxoisovalerate => 2-oxoisocaproate (module M00432, complete in this genome):
1. 3-Methyl-2-oxobutanoic acid + Acetyl-CoA <=> alpha-Isopropylmalate. alpha-Isopropylmalate + CoA <=> Acetyl-CoA + 3-Methyl-2-oxobutanoic acid + H2O (R01213, EC 2.3.3.13). Catalysed by 2-isopropylmalate synthase: BBH88_02415.
2. alpha-Isopropylmalate <=> (2R,3S)-3-Isopropylmalate. alpha-Isopropylmalate <=> 2-Isopropylmaleate + H2O (R03968, EC 4.2.1.33). Catalysed by 3-isopropylmalate/(R)-2-methylmalate dehydratase large subunit: BBH88_02405; 3-isopropylmalate/(R)-2-methylmalate dehydratase small subunit: BBH88_02400. Then: (2R,3S)-3-Isopropylmalate <=> 2-Isopropylmaleate + H2O (R04001, EC 4.2.1.33). Catalysed by 3-isopropylmalate/(R)-2-methylmalate dehydratase large subunit: BBH88_02405; 3-isopropylmalate/(R)-2-methylmalate dehydratase small subunit: BBH88_02400.
3. (2R,3S)-3-Isopropylmalate => 4-Methyl-2-oxopentanoate. (2R,3S)-3-Isopropylmalate + NAD+ <=> (2S)-2-Isopropyl-3-oxosuccinate + NADH + H+ (R04426, EC 1.1.1.85). Catalysed by 3-isopropylmalate dehydrogenase: BBH88_02410. Then: 4-Methyl-2-oxopentanoate + CO2 <=> (2S)-2-Isopropyl-3-oxosuccinate (R01652). Non-enzymatic.

C10-C20 isoprenoid biosynthesis, bacteria (module M00364, complete in this genome):
1. Dimethylallyl diphosphate + Isopentenyl diphosphate <=> Geranyl diphosphate. Dimethylallyl diphosphate + Isopentenyl diphosphate <=> Diphosphate + Geranyl diphosphate (R01658, EC 2.5.1.1). Catalysed by geranylgeranyl diphosphate synthase, type II: BBH88_13000.
2. Geranyl diphosphate + Isopentenyl diphosphate <=> trans,trans-Farnesyl diphosphate. Geranyl diphosphate + Isopentenyl diphosphate <=> Diphosphate + trans,trans-Farnesyl diphosphate (R02003, EC 2.5.1.10). Catalysed by geranylgeranyl diphosphate synthase, type II: BBH88_13000.
3. trans,trans-Farnesyl diphosphate + Isopentenyl diphosphate <=> Geranylgeranyl diphosphate. trans,trans-Farnesyl diphosphate + Isopentenyl diphosphate <=> Diphosphate + Geranylgeranyl diphosphate (R02061, EC 2.5.1.29). Catalysed by geranylgeranyl diphosphate synthase, type II: BBH88_13000.

Heme biosynthesis, plants and bacteria, glutamate => heme (module M00121, partly present):
1. L-Glutamate <=> L-Glutamyl-tRNA(Glu). Reaction R05578. No gene is listed for this step.
2. L-Glutamyl-tRNA(Glu) <=> (S)-4-Amino-5-oxopentanoate. L-Glutamyl-tRNA(Glu) + NADPH + H+ <=> (S)-4-Amino-5-oxopentanoate + tRNA(Glu) + NADP+ (R04109, EC 1.2.1.70). Catalysed by glutamyl-tRNA reductase: BBH88_14020.
3. (S)-4-Amino-5-oxopentanoate <=> 5-Aminolevulinate. 5-Aminolevulinate <=> (S)-4-Amino-5-oxopentanoate (R02272, EC 5.4.3.8). Catalysed by glutamate-1-semialdehyde 2,1-aminomutase: BBH88_13995, BBH88_16210.
4. 5-Aminolevulinate <=> Porphobilinogen. 2 5-Aminolevulinate <=> Porphobilinogen + 2 H2O (R00036, EC 4.2.1.24). Catalysed by porphobilinogen synthase: BBH88_14000.
5. Porphobilinogen <=> Hydroxymethylbilane. 4 Porphobilinogen + H2O <=> Hydroxymethylbilane + 4 Ammonia (R00084, EC 2.5.1.61). Catalysed by hydroxymethylbilane synthase: BBH88_14010.
6. Hydroxymethylbilane <=> Uroporphyrinogen III. Hydroxymethylbilane <=> Uroporphyrinogen III + H2O (R03165, EC 4.2.1.75). Catalysed by uroporphyrinogen-III synthase: BBH88_14005.
7. Uroporphyrinogen III <=> Coproporphyrinogen III. Uroporphyrinogen III <=> Coproporphyrinogen III + 4 CO2 (R03197, EC 4.1.1.37). Catalysed by uroporphyrinogen decarboxylase: BBH88_15770.
8. Coproporphyrinogen III <=> Protoporphyrinogen IX. Coproporphyrinogen III + 2 S-Adenosyl-L-methionine <=> Protoporphyrinogen IX + 2 CO2 + 2 L-Methionine + 2 5'-Deoxyadenosine (R06895, EC 1.3.98.3). Catalysed by oxygen-independent coproporphyrinogen III oxidase: BBH88_13550.
9. Protoporphyrinogen IX <=> Protoporphyrin. Protoporphyrinogen IX + 3 Oxygen <=> Protoporphyrin + 3 Hydrogen peroxide (R03222, EC 1.3.3.4). Catalysed by protoporphyrinogen/coproporphyrinogen III oxidase: BBH88_01370, BBH88_15760.
10. Protoporphyrin <=> Heme. Protoporphyrin + Fe2+ <=> Heme + 2 H+ (R00310, EC 4.98.1.1). Catalysed by protoporphyrin/coproporphyrin ferrochelatase: BBH88_15765.

Riboflavin biosynthesis, plants and bacteria, GTP => riboflavin/FMN/FAD (module M00125, partly present):
1. GTP <=> 2,5-Diamino-6-(5-phospho-D-ribosylamino)pyrimidin-4(3H)-one. GTP + 4 H2O <=> Formate + 2,5-Diamino-6-(5-phospho-D-ribosylamino)pyrimidin-4(3H)-one + 2 Orthophosphate (R00425, EC 3.5.4.25). Catalysed by GTP cyclohydrolase II: BBH88_01470.
2. 2,5-Diamino-6-(5-phospho-D-ribosylamino)pyrimidin-4(3H)-one <=> 5-Amino-6-(5'-phosphoribosylamino)uracil. 2,5-Diamino-6-(5-phospho-D-ribosylamino)pyrimidin-4(3H)-one + H2O <=> 5-Amino-6-(5'-phosphoribosylamino)uracil + Ammonia (R03459, EC 3.5.4.26). Catalysed by diaminohydroxyphosphoribosylaminopyrimidine deaminase / 5-amino-6-(5-phosphoribosylamino)uracil reductase: BBH88_01475.
3. 5-Amino-6-(5'-phosphoribosylamino)uracil <=> 5-Amino-6-(5'-phospho-D-ribitylamino)uracil. 5-Amino-6-(5'-phospho-D-ribitylamino)uracil + NADP+ <=> 5-Amino-6-(5'-phosphoribosylamino)uracil + NADPH + H+ (R03458, EC 1.1.1.193). Catalysed by diaminohydroxyphosphoribosylaminopyrimidine deaminase / 5-amino-6-(5-phosphoribosylamino)uracil reductase: BBH88_01475.
4. 5-Amino-6-(5'-phospho-D-ribitylamino)uracil <=> 5-Amino-6-(1-D-ribitylamino)uracil. 5-Amino-6-(5'-phospho-D-ribitylamino)uracil + H2O <=> 5-Amino-6-(1-D-ribitylamino)uracil + Orthophosphate (R07280, EC 3.1.3.104). Catalysed by 5-amino-6-(5-phospho-D-ribitylamino)uracil phosphatase: BBH88_08455.
5. New starting compound: D-Ribulose 5-phosphate <=> L-3,4-Dihydroxybutan-2-one 4-phosphate. Reaction R07281. No gene is listed for this step.
6. 5-Amino-6-(1-D-ribitylamino)uracil + L-3,4-Dihydroxybutan-2-one 4-phosphate <=> 6,7-Dimethyl-8-(D-ribityl)lumazine. 5-Amino-6-(1-D-ribitylamino)uracil + L-3,4-Dihydroxybutan-2-one 4-phosphate <=> 6,7-Dimethyl-8-(D-ribityl)lumazine + 2 H2O + Orthophosphate (R04457, EC 2.5.1.78). Catalysed by 6,7-dimethyl-8-ribityllumazine synthase: BBH88_05715.
7. 6,7-Dimethyl-8-(D-ribityl)lumazine <=> Riboflavin. 2 6,7-Dimethyl-8-(D-ribityl)lumazine <=> Riboflavin + 5-Amino-6-(1-D-ribitylamino)uracil (R00066, EC 2.5.1.9). Catalysed by riboflavin synthase: BBH88_05705.
8. Riboflavin <=> FMN. ATP + Riboflavin <=> ADP + FMN (R00549, EC 2.7.1.26). Catalysed by riboflavin kinase / FMN adenylyltransferase: BBH88_09705.
9. FMN <=> FAD. ATP + FMN <=> Diphosphate + FAD (R00161, EC 2.7.7.2). Catalysed by riboflavin kinase / FMN adenylyltransferase: BBH88_09705.

Lysine biosynthesis, DAP aminotransferase pathway, aspartate => lysine (module M00527, partly present):
1. L-Aspartate <=> 4-Phospho-L-aspartate. Reaction R00480 (BBH88_08165, BBH88_14100), as in step 1 of module M00018.
2. 4-Phospho-L-aspartate <=> L-Aspartate 4-semialdehyde. Reaction R02291 (BBH88_09725), as in step 2 of module M00018.
3. L-Aspartate 4-semialdehyde <=> (2S,4S)-4-Hydroxy-2,3,4,5-tetrahydrodipicolinate. L-Aspartate 4-semialdehyde + Pyruvate <=> (2S,4S)-4-Hydroxy-2,3,4,5-tetrahydrodipicolinate + H2O (R10147, EC 4.3.3.7). Catalysed by 4-hydroxy-tetrahydrodipicolinate synthase: BBH88_05110.
4. (2S,4S)-4-Hydroxy-2,3,4,5-tetrahydrodipicolinate <=> 2,3,4,5-Tetrahydrodipicolinate. 2,3,4,5-Tetrahydrodipicolinate + NAD+ + H2O <=> (2S,4S)-4-Hydroxy-2,3,4,5-tetrahydrodipicolinate + NADH + H+ (R04198, EC 1.17.1.8). Catalysed by 4-hydroxy-tetrahydrodipicolinate reductase: BBH88_10345. Alternatively: 2,3,4,5-Tetrahydrodipicolinate + NADP+ + H2O <=> (2S,4S)-4-Hydroxy-2,3,4,5-tetrahydrodipicolinate + NADPH + H+ (R04199, EC 1.17.1.8). Catalysed by 4-hydroxy-tetrahydrodipicolinate reductase: BBH88_10345.
5. 2,3,4,5-Tetrahydrodipicolinate <=> LL-2,6-Diaminoheptanedioate. Reaction R07613. No gene is listed for this step.
6. LL-2,6-Diaminoheptanedioate <=> meso-2,6-Diaminoheptanedioate (R02735, EC 5.1.1.7). Catalysed by diaminopimelate epimerase: BBH88_10920.
7. meso-2,6-Diaminoheptanedioate <=> L-Lysine. meso-2,6-Diaminoheptanedioate <=> L-Lysine + CO2 (R00451, EC 4.1.1.20). Catalysed by diaminopimelate decarboxylase: BBH88_10075.

Tryptophan biosynthesis, chorismate => tryptophan (module M00023, partly present):
1. Chorismate <=> Anthranilate. Chorismate + Ammonia <=> Anthranilate + Pyruvate + H2O (R00985, EC 4.1.3.27). Catalysed by anthranilate synthase component I: BBH88_01540; anthranilate synthase component II: BBH88_01535. Alternatively: Chorismate + L-Glutamine <=> Anthranilate + Pyruvate + L-Glutamate (R00986, EC 4.1.3.27). Catalysed by anthranilate synthase component I: BBH88_01540; anthranilate synthase component II: BBH88_01535.
2. Anthranilate <=> N-(5-Phospho-D-ribosyl)anthranilate. N-(5-Phospho-D-ribosyl)anthranilate + Diphosphate <=> Anthranilate + 5-Phospho-alpha-D-ribose 1-diphosphate (R01073, EC 2.4.2.18). Catalysed by anthranilate phosphoribosyltransferase: BBH88_00515.
3. N-(5-Phospho-D-ribosyl)anthranilate <=> 1-(2-Carboxyphenylamino)-1-deoxy-D-ribulose 5-phosphate. Reaction R03509. No gene is listed for this step.
4. 1-(2-Carboxyphenylamino)-1-deoxy-D-ribulose 5-phosphate <=> Indoleglycerol phosphate. 1-(2-Carboxyphenylamino)-1-deoxy-D-ribulose 5-phosphate <=> Indoleglycerol phosphate + CO2 + H2O (R03508, EC 4.1.1.48). Catalysed by indole-3-glycerol phosphate synthase: BBH88_00510.
5. Indoleglycerol phosphate <=> L-Tryptophan. L-Serine + Indoleglycerol phosphate <=> L-Tryptophan + D-Glyceraldehyde 3-phosphate + H2O (R02722, EC 4.2.1.20). Catalysed by tryptophan synthase alpha chain: BBH88_00500; tryptophan synthase beta chain: BBH88_00505.

Ornithine-ammonia cycle (module M00978, partly present):
1. Ammonia <=> L-Glutamine. ATP + L-Glutamate + Ammonia <=> ADP + Orthophosphate + L-Glutamine (R00253, EC 6.3.1.2). Catalysed by glutamine synthetase: BBH88_09865.
2. L-Glutamine <=> Carbamoyl phosphate. 2 ATP + L-Glutamine + HCO3- + H2O <=> 2 ADP + Orthophosphate + L-Glutamate + Carbamoyl phosphate (R00575, EC 6.3.5.5). Catalysed by carbamoyl-phosphate synthase large subunit: BBH88_02770, BBH88_09310; carbamoyl-phosphate synthase small subunit: BBH88_02765, BBH88_09305.
3. Carbamoyl phosphate <=> L-Citrulline. Carbamoyl phosphate + L-Ornithine <=> Orthophosphate + L-Citrulline (R01398, EC 2.1.3.3). Catalysed by ornithine carbamoyltransferase: BBH88_02775.
4. L-Citrulline <=> N-(L-Arginino)succinate. ATP + L-Citrulline + L-Aspartate <=> AMP + Diphosphate + N-(L-Arginino)succinate (R01954, EC 6.3.4.5). Catalysed by argininosuccinate synthase: BBH88_12845.
5. N-(L-Arginino)succinate <=> L-Arginine. N-(L-Arginino)succinate <=> Fumarate + L-Arginine (R01086, EC 4.3.2.1). Catalysed by argininosuccinate lyase: BBH88_12840.
6. L-Arginine <=> CO2 + Ammonia. Reaction R13308. No gene is listed for this step.

Phenylalanine biosynthesis, chorismate => phenylpyruvate => phenylalanine (module M00024, partly present):
1. Chorismate <=> Prephenate (R01715, EC 5.4.99.5). Catalysed by chorismate mutase: BBH88_10280; chorismate mutase: BBH88_13825; 3-deoxy-7-phosphoheptulonate synthase / chorismate mutase: BBH88_14590.
2. Prephenate <=> Phenylpyruvate. Prephenate <=> Phenylpyruvate + H2O + CO2 (R01373, EC 4.2.1.51). Catalysed by prephenate dehydratase: BBH88_13820.
3. Phenylpyruvate <=> L-Phenylalanine. L-Phenylalanine + 2-Oxoglutarate <=> Phenylpyruvate + L-Glutamate (R00694, EC 2.6.1.1, 2.6.1.9). Catalysed by aspartate aminotransferase: BBH88_10405; histidinol-phosphate aminotransferase: BBH88_01500.

Trehalose biosynthesis, D-glucose-1P => trehalose (module M00565, partly present):
1. D-Glucose 1-phosphate <=> ADP-glucose. ATP + D-Glucose 1-phosphate <=> Diphosphate + ADP-glucose (R00948, EC 2.7.7.27). Catalysed by glucose-1-phosphate adenylyltransferase: BBH88_01240, BBH88_01245.
2. ADP-glucose <=> Amylose. ADP-glucose + Amylose <=> ADP + Amylose (R02421, EC 2.4.1.21). Catalysed by starch synthase: BBH88_01235.
3. Amylose <=> Starch (R02110, EC 2.4.1.18). Catalysed by 1,4-alpha-glucan branching enzyme: BBH88_01250.
4. Starch <=> Maltodextrin. Reaction R11261. No gene is listed for this step.
5. Maltodextrin <=> 1-alpha-D-[(1->4)-alpha-D-Glucosyl](n-1)-alpha-D-glucopyranoside. Reaction R01824. No gene is listed for this step.
6. 1-alpha-D-[(1->4)-alpha-D-Glucosyl](n-1)-alpha-D-glucopyranoside <=> alpha,alpha-Trehalose. Reaction R11256. No gene is listed for this step.

dTDP-L-Rha biosynthesis, Glc-1P => dTDP-L-Rha (module M00793, partly present):
1. D-Glucose 1-phosphate <=> dTDP-glucose. dTTP + D-Glucose 1-phosphate <=> Diphosphate + dTDP-glucose (R02328, EC 2.7.7.24). Catalysed by glucose-1-phosphate thymidylyltransferase: BBH88_07635.
2. dTDP-glucose <=> dTDP-4-oxo-6-deoxy-D-glucose. dTDP-glucose <=> dTDP-4-oxo-6-deoxy-D-glucose + H2O (R06513, EC 4.2.1.46). Catalysed by dTDP-glucose 4,6-dehydratase: BBH88_07190.
3. dTDP-4-oxo-6-deoxy-D-glucose <=> dTDP-4-dehydro-beta-L-rhamnose. Reaction R06514. No gene is listed for this step.
4. dTDP-4-dehydro-beta-L-rhamnose <=> dTDP-L-rhamnose. Reaction R02777. No gene is listed for this step.

Staphyloferrin A biosynthesis, L-ornithine => staphyloferrin A (module M00876, partly present):
1. L-Ornithine <=> D-Ornithine. Reaction R00672. No gene is listed for this step.
2. D-Ornithine + Citrate <=> N5-Citryl-D-ornithine. D-Ornithine + Citrate + ATP <=> N5-Citryl-D-ornithine + AMP + Diphosphate (R12353, EC 6.3.2.58). Catalysed by D-ornithine---citrate ligase: BBH88_04000.
3. N5-Citryl-D-ornithine + Citrate <=> Staphyloferrin A. N5-Citryl-D-ornithine + Citrate + ATP <=> Staphyloferrin A + AMP + Diphosphate (R12354, EC 6.3.2.57). Catalysed by staphyloferrin A synthase: BBH88_03995.

Further reactions:
* trans,trans-Farnesyl diphosphate <=> Presqualene diphosphate. 2 trans,trans-Farnesyl diphosphate <=> Diphosphate + Presqualene diphosphate (R00702, EC 2.5.1.21, 2.5.1.96). Catalysed by farnesyl-diphosphate farnesyltransferase: BBH88_00330; 4,4'-diapophytoene synthase: BBH88_05395.
* Presqualene diphosphate <=> Squalene. Presqualene diphosphate + NADPH + H+ <=> Diphosphate + Squalene + NADP+ (R02872, EC 2.5.1.21). Catalysed by farnesyl-diphosphate farnesyltransferase: BBH88_00330.
* 3-Oxo-OPC8-CoA <=> OPC6-CoA. OPC6-CoA + Acetyl-CoA <=> CoA + 3-Oxo-OPC8-CoA (R07891, EC 2.3.1.16). Catalysed by acetyl-CoA acyltransferase: BBH88_15420.
* 3-Oxo-OPC6-CoA <=> OPC4-CoA. OPC4-CoA + Acetyl-CoA <=> CoA + 3-Oxo-OPC6-CoA (R07895, EC 2.3.1.16). Catalysed by acetyl-CoA acyltransferase: BBH88_15420.
* 3-Oxo-OPC4-CoA <=> (+)-7-Isojasmonic acid CoA. (+)-7-Isojasmonic acid CoA + Acetyl-CoA <=> CoA + 3-Oxo-OPC4-CoA (R07899, EC 2.3.1.16). Catalysed by acetyl-CoA acyltransferase: BBH88_15420.
* 15-cis-Phytoene <=> all-trans-Phytofluene. 15-cis-Phytoene + Acceptor <=> all-trans-Phytofluene + Reduced acceptor (R09692, EC 1.3.99.28, 1.3.99.29, 1.3.99.31). Catalysed by phytoene desaturase: BBH88_05390.
* all-trans-Phytofluene <=> all-trans-zeta-Carotene. all-trans-Phytofluene + Acceptor <=> all-trans-zeta-Carotene + Reduced acceptor (R04787, EC 1.3.99.28, 1.3.99.29, 1.3.99.31). Catalysed by phytoene desaturase: BBH88_05390.
* all-trans-zeta-Carotene <=> all-trans-Neurosporene. all-trans-zeta-Carotene + Reduced acceptor + Oxygen <=> all-trans-Neurosporene + 2 H2O + Acceptor (R04798, EC 1.3.99.26, 1.3.99.28, 1.3.99.31). Catalysed by phytoene desaturase: BBH88_05390.
* all-trans-Neurosporene <=> Lycopene. all-trans-Neurosporene + Reduced acceptor + Oxygen <=> Lycopene + Acceptor + 2 H2O (R04800, EC 1.3.99.26, 1.3.99.31). Catalysed by phytoene desaturase: BBH88_05390.
* Acetyl-CoA <=> Acetoacetyl-CoA. 2 Acetyl-CoA <=> CoA + Acetoacetyl-CoA (R00238, EC 2.3.1.16, 2.3.1.9). Catalysed by acetyl-CoA C-acetyltransferase: BBH88_06790, BBH88_09950; acetyl-CoA acyltransferase: BBH88_15420.
* (5S,6S)-6-Amino-5-hydroxycyclohexa-1,3-diene-1-carboxylate <=> (1R,6S)-6-Amino-5-oxocyclohex-2-ene-1-carboxylate (R09707, EC 5.3.3.17). Catalysed by trans-2,3-dihydro-3-hydroxyanthranilate isomerase: BBH88_16880.
* Hydrogen peroxide <=> Oxygen. 2 Hydrogen peroxide <=> Oxygen + 2 H2O (R00009, EC 1.11.1.6). Catalysed by catalase: BBH88_01110, BBH88_06155.
* Glyoxylate + L-Glutamate <=> 2-Oxoglutarate + Glycine. Glycine + 2-Oxoglutarate <=> Glyoxylate + L-Glutamate (R00372, EC 2.6.1.-). Catalysed by 2-aminoadipate transaminase: BBH88_17235.
* Glycine <=> L-Serine. 5,10-Methylenetetrahydrofolate + Glycine + H2O <=> Tetrahydrofolate + L-Serine (R00945, EC 2.1.2.1). Catalysed by glycine hydroxymethyltransferase: BBH88_06905.
* Hydroxypyruvate <=> D-Glycerate. D-Glycerate + NAD+ <=> Hydroxypyruvate + NADH + H+ (R01388, EC 1.1.1.26). Catalysed by glyoxylate reductase: BBH88_06355.
* Glycine <=> Ammonia. Glycine + Tetrahydrofolate + NAD+ <=> 5,10-Methylenetetrahydrofolate + Ammonia + CO2 + NADH + H+ (R01221, EC 1.4.1.27). Catalysed by glycine cleavage system P protein (glycine dehydrogenase) subunit 1: BBH88_13075; glycine cleavage system P protein (glycine dehydrogenase) subunit 2: BBH88_13070; dihydrolipoyl dehydrogenase: BBH88_04350, BBH88_08955, BBH88_12935; glycine cleavage system T protein (aminomethyltransferase): BBH88_13080; glycine cleavage system H protein: BBH88_15405.
* 2-Methoxy-6-all-trans-polyprenyl-1,4-benzoquinol <=> 5-Methoxy-2-methyl-3-(all-trans-polyprenyl)benzene-1,4-diol. S-Adenosyl-L-methionine + 2-Methoxy-6-all-trans-polyprenyl-1,4-benzoquinol <=> S-Adenosyl-L-homocysteine + 5-Methoxy-2-methyl-3-(all-trans-polyprenyl)benzene-1,4-diol (R09737, EC 2.1.1.201). Catalysed by demethylmenaquinone methyltransferase / 2-methoxy-6-polyprenyl-1,4-benzoquinol methylase: BBH88_10255.
* D-Fructose 6-phosphate <=> D-Mannose 6-phosphate. D-Mannose 6-phosphate <=> D-Fructose 6-phosphate (R00772, EC 5.3.1.8). Catalysed by mannose-6-phosphate isomerase: BBH88_07690.
* D-Mannose 1-phosphate <=> GDP-mannose. GTP + D-Mannose 1-phosphate <=> Diphosphate + GDP-mannose (R00885, EC 2.7.7.13). Catalysed by mannose-1-phosphate guanylyltransferase: BBH88_07685.
* Anthraniloyl-CoA <=> 2-Methylquinolin-4-ol. Anthraniloyl-CoA + 2 Malonyl-CoA <=> 2-Methylquinolin-4-ol + 3 CO2 + 3 CoA (R12049, EC 2.3.1.-). Catalysed by acyl carrier protein: BBH88_09500.
* Indoleglycerol phosphate <=> Indole. Indoleglycerol phosphate <=> Indole + D-Glyceraldehyde 3-phosphate (R02340, EC 4.2.1.20). Catalysed by tryptophan synthase alpha chain: BBH88_00500; tryptophan synthase beta chain: BBH88_00505.
* L-Methionine <=> S-Adenosyl-L-methionine. Orthophosphate + Diphosphate + S-Adenosyl-L-methionine <=> ATP + L-Methionine + H2O (R00177, EC 2.5.1.6). Catalysed by S-adenosylmethionine synthetase: BBH88_14915.
* 2-[(L-Alanin-3-ylcarbamoyl)methyl]-2-hydroxybutanedioate <=> 2-[(2-Aminoethylcarbamoyl)methyl]-2-hydroxybutanedioate. 2-[(L-Alanin-3-ylcarbamoyl)methyl]-2-hydroxybutanedioate <=> 2-[(2-Aminoethylcarbamoyl)methyl]-2-hydroxybutanedioate + CO2 (R12309, EC 4.1.1.117). Catalysed by 2-[(L-alanin-3-ylcarbamoyl)methyl]-2-hydroxybutanedioate decarboxylase: BBH88_04010.
* L-Serine <=> O-Acetyl-L-serine. L-Serine + Acetyl-CoA <=> O-Acetyl-L-serine + CoA (R00586, EC 2.3.1.30). Catalysed by serine O-acetyltransferase: BBH88_02535.
* Fe-coproporphyrin III <=> Heme. Fe-coproporphyrin III + 2 Hydrogen peroxide <=> Heme + 2 CO2 + 4 H2O (R11522, EC 1.3.98.5). Catalysed by hydrogen peroxide-dependent heme synthase: BBH88_06660.
* L-Arogenate <=> L-Phenylalanine. L-Arogenate <=> L-Phenylalanine + H2O + CO2 (R00691, EC 4.2.1.51). Catalysed by prephenate dehydratase: BBH88_13820.
* Presqualene diphosphate <=> 4,4'-Diapophytoene. Presqualene diphosphate <=> 4,4'-Diapophytoene + Diphosphate (R09793, EC 2.5.1.96). Catalysed by 4,4'-diapophytoene synthase: BBH88_05395.
* 4,4'-Diapophytoene <=> 4,4'-Diaponeurosporene. 4,4'-Diapophytoene + 3 FAD <=> 4,4'-Diaponeurosporene + 3 FADH2 (R07653, EC 1.3.8.2). Catalysed by 4,4'-diapophytoene desaturase: BBH88_05385.
* trans,trans-Farnesyl diphosphate <=> di-trans,poly-cis-Undecaprenyl diphosphate. trans,trans-Farnesyl diphosphate + 8 Isopentenyl diphosphate <=> di-trans,poly-cis-Undecaprenyl diphosphate + 8 Diphosphate (R06447, EC 2.5.1.31). Catalysed by undecaprenyl diphosphate synthase: BBH88_09635.
* trans,trans-Farnesyl diphosphate <=> all-trans-Heptaprenyl diphosphate. trans,trans-Farnesyl diphosphate + 4 Isopentenyl diphosphate <=> all-trans-Heptaprenyl diphosphate + 4 Diphosphate (R09247, EC 2.5.1.30). Catalysed by heptaprenyl diphosphate synthase component 1: BBH88_10250; heptaprenyl diphosphate synthase component 2: BBH88_10260.
* Acyl-carrier protein + Malonyl-CoA <=> Malonyl-[acyl-carrier protein]. Malonyl-CoA + Acyl-carrier protein <=> CoA + Malonyl-[acyl-carrier protein] (R01626, EC 2.3.1.39). Catalysed by [acyl-carrier-protein] S-malonyltransferase: BBH88_09490.
